Arginine and proline metabolism - Vibrio sp. B1Z05
KEGG pathway viq00330
Organism: Vibrio sp. B1Z05 (Prokaryotes > Bacteria > other Gammaproteobacteria > Vibrio)
Genes are placed on KEGG's reference pathway by orthology. The organism may not use every step.
Only part of this genome's gene assignments is listed here.
Class: Metabolism > Amino acid metabolism

## Proline degradation, proline => glutamate (module M00970, complete in this genome)
(1) L-Proline => (S)-1-Pyrroline-5-carboxylate. L-Proline + Quinone <=> (S)-1-Pyrroline-5-carboxylate + Hydroquinone (R01253, EC 1.5.5.2). Catalysed by RHH-type transcriptional regulator, proline utilization regulon repressor / proline dehydrogenase / delta 1-pyrroline-5-carboxylate dehydrogenase: putA (QV280_17185).
(2) (S)-1-Pyrroline-5-carboxylate <=> L-Glutamate 5-semialdehyde. L-Glutamate 5-semialdehyde <=> (S)-1-Pyrroline-5-carboxylate + H2O (R03314). Non-enzymatic.
(3) L-Glutamate 5-semialdehyde => L-Glutamate. L-Glutamate 5-semialdehyde + NADP+ + H2O <=> L-Glutamate + NADPH + H+ (R13148, EC 1.2.1.88). Catalysed by RHH-type transcriptional regulator, proline utilization regulon repressor / proline dehydrogenase / delta 1-pyrroline-5-carboxylate dehydrogenase: putA.

## Further reactions
  L-Arginine => N2-Succinyl-L-arginine. Succinyl-CoA + L-Arginine <=> CoA + N2-Succinyl-L-arginine (R00832, EC 2.3.1.109). Catalysed by arginine N-succinyltransferase: astA (QV280_00965), astA (QV280_17090).
  Carboxyspermidine => Spermidine. Carboxyspermidine <=> Spermidine + CO2 (R09081, EC 4.1.1.96). Catalysed by carboxynorspermidine decarboxylase: nspC (QV280_05715).
  L-Glutamate 5-semialdehyde => L-Glutamate. L-Glutamate 5-semialdehyde + NAD+ + H2O <=> L-Glutamate + NADH + H+ (R00245, EC 1.2.1.88). Catalysed by RHH-type transcriptional regulator, proline utilization regulon repressor / proline dehydrogenase / delta 1-pyrroline-5-carboxylate dehydrogenase: putA.
  (S)-1-Pyrroline-5-carboxylate => L-Glutamate. (S)-1-Pyrroline-5-carboxylate + NAD+ + 2 H2O <=> L-Glutamate + NADH + H+ (R00707, EC 1.2.1.88). Catalysed by RHH-type transcriptional regulator, proline utilization regulon repressor / proline dehydrogenase / delta 1-pyrroline-5-carboxylate dehydrogenase: putA.
  L-4-Hydroxyglutamate semialdehyde => L-erythro-4-Hydroxyglutamate. L-erythro-4-Hydroxyglutamate + NADH + H+ <=> L-4-Hydroxyglutamate semialdehyde + NAD+ + H2O (R05051, EC 1.2.1.88). Catalysed by RHH-type transcriptional regulator, proline utilization regulon repressor / proline dehydrogenase / delta 1-pyrroline-5-carboxylate dehydrogenase: putA.
  L-1-Pyrroline-3-hydroxy-5-carboxylate => L-erythro-4-Hydroxyglutamate. L-1-Pyrroline-3-hydroxy-5-carboxylate + NAD+ + 2 H2O <=> L-erythro-4-Hydroxyglutamate + NADH + H+ (R04444, EC 1.2.1.88). Catalysed by RHH-type transcriptional regulator, proline utilization regulon repressor / proline dehydrogenase / delta 1-pyrroline-5-carboxylate dehydrogenase: putA.
  L-1-Pyrroline-3-hydroxy-5-carboxylate => L-erythro-4-Hydroxyglutamate. L-1-Pyrroline-3-hydroxy-5-carboxylate + NADP+ + 2 H2O <=> L-erythro-4-Hydroxyglutamate + NADPH + H+ (R04445, EC 1.2.1.88). Catalysed by RHH-type transcriptional regulator, proline utilization regulon repressor / proline dehydrogenase / delta 1-pyrroline-5-carboxylate dehydrogenase: putA.
  Carboxynorspermidine => Norspermidine. Carboxynorspermidine <=> Norspermidine + CO2 (R09082, EC 4.1.1.96). Catalysed by carboxynorspermidine decarboxylase: nspC.

## Modules complete in this genome
  Proline degradation, proline => glutamate (M00970)
